Glycerophospholipid metabolism in Halanaerobium hydrogeniformans
Subsystem of KBase model GCF_000166415.1, a genome-scale metabolic model of Halanaerobium hydrogeniformans. It holds 92 reactions and 17 genes.
The model file names no subsystems; reactions are grouped by the subsystem or pathway that their identifiers have in BiGG, VMH, KEGG or MetaCyc, so a group may be only a fragment of its pathway.

- H2O + 1-Acyl-sn-glycero-3-phosphoethanolamine hexadec-9-enoyl <=> H+ + Glycerophosphoethanolamine + hexadecenoate in the cytosol. Lysophospholipase L1 (2-acylglycerophosphoethanolamine, n-C16:1) (periplasm) (EC 3.1.1.5), encoded by HALSA_RS12300 and HALSA_RS04565.
- H2O + 2-Acyl-sn-glycero-3-phosphoethanolamine dodecanoyl <=> H+ + Glycerophosphoethanolamine + ddca in the cytosol. Lysophospholipase L2 (2-acylglycerophosphoethanolamine, n-C12:0) (EC 3.1.1.5), encoded by HALSA_RS12300 and HALSA_RS04565.
- H2O + L-2-Lysophosphatidylethanolamine <=> H+ + Glycerophosphoethanolamine + octadecenoate in the cytosol. Lysophospholipase L1 (2-acylglycerophosphoethanolamine, n-C18:1) (periplasm) (EC 3.1.1.5), encoded by HALSA_RS12300 and HALSA_RS04565.
- H2O + 2-Acyl-sn-glycero-3-phosphoethanolamine (n-C16:0) <=> H+ + Palmitate + Glycerophosphoethanolamine in the cytosol. Lysophospholipase L2 (2-acylglycerophosphoethanolamine, n-C16:0) (EC 3.1.1.5), encoded by HALSA_RS12300 and HALSA_RS04565.
- H2O + 1-hexadecanoyl-sn-glycerol 3-phosphate <=> 2 H+ + Glycerol-3-phosphate + Palmitate in the cytosol. Lysophospholipase L1 (2-acylglycerophosphotidate, n-C16:0) (periplasm) (EC 3.1.1.5), encoded by HALSA_RS12300 and HALSA_RS04565.
- H2O + 2-dodecanoyl-sn-glycerol 3-phosphate <=> 2 H+ + Glycerol-3-phosphate + ddca in the cytosol. Lysophospholipase L2 (2-acylglycerophosphotidate, n-C12:0) (EC 3.1.1.5), encoded by HALSA_RS12300 and HALSA_RS04565.
- H2O + 1-dodecanoyl-sn-glycerol 3-phosphate <=> H+ + Glycerol-3-phosphate + ddca in the cytosol. Lysophospholipase L1 (2-acylglycerophosphotidate, n-C12:0) (periplasm) (EC 3.1.1.5), encoded by HALSA_RS12300 and HALSA_RS04565.
- H2O + 2-octadec-11-enoyl-sn-glycerol 3-phosphate <=> 2 H+ + Glycerol-3-phosphate + octadecenoate in the cytosol. Lysophospholipase L2 (2-acylglycerophosphotidate, n-C18:1) (EC 3.1.1.5), encoded by HALSA_RS12300 and HALSA_RS04565.
- H2O + 1-octadec-11-enoyl-sn-glycerol 3-phosphate <=> 2 H+ + Glycerol-3-phosphate + octadecenoate in the cytosol. Lysophospholipase L1 (2-acylglycerophosphotidate, n-C18:1) (periplasm) (EC 3.1.1.5), encoded by HALSA_RS12300 and HALSA_RS04565.
- NADP + Glycerol-3-phosphate <=> NADPH + H+ + Glycerone-phosphate in the cytosol. sn-Glycerol-3-phosphate:NADP+ 2-oxidoreductase (EC 1.1.1.94), encoded by HALSA_RS07830.
- NAD + Glycerol-3-phosphate <=> NADH + H+ + Glycerone-phosphate in the cytosol. sn-Glycerol-3-phosphate:NAD+ 2-oxidoreductase (EC 1.1.1.8, 1.1.1.94), encoded by HALSA_RS07830.
- H+ + Glycerol-3-phosphate + Octadecanoyl-ACP => ACP + 1-octadecanoyl-sn-glycerol 3-phosphate in the cytosol. glycerol-3-phosphate acyltransferase (C18:0) (EC 2.3.1.15), encoded by HALSA_RS07890 and HALSA_RS07835.
- H2O + 1-octadecanoyl-sn-glycerol 3-phosphate <=> H+ + Glycerol-3-phosphate + ocdca in the cytosol. Lysophospholipase L1 (2-acylglycerophosphotidate, n-C18:0) (periplasm) (EC 3.1.1.5), encoded by HALSA_RS12300 and HALSA_RS04565.
- Glycerol-3-phosphate + CDP-1,2-dihexadecanoylglycerol <=> CMP + Phosphatidylglycerophosphate dihexadecanoyl in the cytosol. Phosphatidylglycerol synthase (n-C16:0) (EC 2.7.8.5), encoded by HALSA_RS06440 and HALSA_RS07805.
- H2O + Phosphatidylglycerophosphate dihexadecanoyl => Phosphate + H+ + Phosphatidylglycerol dihexadecanoyl in the cytosol. phosphatidylglycerol phosphate phosphatase (n-C16:0) (EC 3.1.3.27), encoded by HALSA_RS06435.
- Glycerol-3-phosphate + CDP-1,2-dioctadec-11-enoylglycerol <=> CMP + Phosphatidylglycerophosphate dioctadec-11-enoyl in the cytosol. Phosphatidylglycerol synthase (n-C18:1) (EC 2.7.8.5), encoded by HALSA_RS06440 and HALSA_RS07805.
- H2O + Phosphatidylglycerophosphate dioctadec-11-enoyl => Phosphate + H+ + Phosphatidylglycerol dioctadec-11-enoyl in the cytosol. phosphatidylglycerol phosphate phosphatase (n-C18:1) (EC 3.1.3.27), encoded by HALSA_RS06435.
- H2O + 2-octadecanoyl-sn-glycerol 3-phosphate <=> 2 H+ + Glycerol-3-phosphate + ocdca in the cytosol. Lysophospholipase L2 (2-acylglycerophosphotidate, n-C18:0) (EC 3.1.1.5), encoded by HALSA_RS12300 and HALSA_RS04565.
- H2O + 2-hexadec-9-enoyl-sn-glycerol 3-phosphate <=> 2 H+ + Glycerol-3-phosphate + hexadecenoate in the cytosol. Lysophospholipase L2 (2-acylglycerophosphotidate, n-C16:1) (EC 3.1.1.5), encoded by HALSA_RS12300 and HALSA_RS04565.
- Glycerol-3-phosphate + Dodecanoyl-ACP => ACP + 1-dodecanoyl-sn-glycerol 3-phosphate in the cytosol. glycerol-3-phosphate acyltransferase (C12:0) (EC 2.3.1.15), encoded by HALSA_RS07890 and HALSA_RS07835.
- H+ + Dodecanoyl-ACP + 1-dodecanoyl-sn-glycerol 3-phosphate => ACP + 1,2-didodecanoyl-sn-glycerol 3-phosphate in the cytosol. 1-tetradecanoyl-sn-glycerol 3-phosphate O-acyltransferase (n-C12:0) (EC 2.3.1.51), encoded by HALSA_RS07855.
- CTP + 1,2-didodecanoyl-sn-glycerol 3-phosphate <=> PPi + H+ + CDP-1,2-didodecanoylglycerol in the cytosol. CDP-diacylglycerol synthetase (n-C12:0) (EC 2.7.7.41), encoded by HALSA_RS06760.
- Glycerol-3-phosphate + CDP-1,2-didodecanoylglycerol <=> CMP + Phosphatidylglycerophosphate didodecanoyl in the cytosol. Phosphatidylglycerol synthase (n-C12:0) (EC 2.7.8.5), encoded by HALSA_RS06440 and HALSA_RS07805.
- H2O + Phosphatidylglycerophosphate didodecanoyl => Phosphate + H+ + Phosphatidylglycerol didodecanoyl in the cytosol. phosphatidylglycerol phosphate phosphatase (n-C14:0) (EC 3.1.3.27), encoded by HALSA_RS06435.
- ATP + 1,2-Diacyl-sn-glycerol didodecanoyl <=> ADP + 1,2-didodecanoyl-sn-glycerol 3-phosphate in the cytosol. diacylglycerol kinase (n-C12:0) (EC 2.7.1.107), encoded by HALSA_RS08525.
- Glycerol-3-phosphate + CDP-1,2-dioctadecanoylglycerol <=> CMP + Phosphatidylglycerophosphate dioctadecanoyl in the cytosol. Phosphatidylglycerol synthase (n-C18:0) (EC 2.7.8.5), encoded by HALSA_RS06440 and HALSA_RS07805.
- H2O + Phosphatidylglycerophosphate dioctadecanoyl => Phosphate + H+ + Phosphatidylglycerol dioctadecanoyl in the cytosol. phosphatidylglycerol phosphate phosphatase (n-C18:0) (EC 3.1.3.27), encoded by HALSA_RS06435.
- H2O + 2-hexadecanoyl-sn-glycerol 3-phosphate <=> 2 H+ + Glycerol-3-phosphate + Palmitate in the cytosol. Lysophospholipase L2 (2-acylglycerophosphotidate, n-C16:0) (EC 3.1.1.5), encoded by HALSA_RS12300 and HALSA_RS04565.
- Glycerol-3-phosphate + Myristoyl-ACP => ACP + 1-tetradecanoyl-sn-glycerol 3-phosphate in the cytosol. glycerol-3-phosphate acyltransferase (C14:0) (EC 2.3.1.15), encoded by HALSA_RS07890 and HALSA_RS07835.
- H+ + Myristoyl-ACP + 1-tetradecanoyl-sn-glycerol 3-phosphate => ACP + 1,2-ditetradecanoyl-sn-glycerol 3-phosphate in the cytosol. 1-tetradecanoyl-sn-glycerol 3-phosphate O-acyltransferase (n-C14:0) (EC 2.3.1.51), encoded by HALSA_RS07855.
- CTP + 1,2-ditetradecanoyl-sn-glycerol 3-phosphate <=> PPi + H+ + CDP-1,2-ditetradecanoylglycerol in the cytosol. CDP-diacylglycerol synthetase (n-C14:0) (EC 2.7.7.41), encoded by HALSA_RS06760.
- Glycerol-3-phosphate + CDP-1,2-ditetradecanoylglycerol <=> CMP + Phosphatidylglycerophosphate ditetradecanoyl in the cytosol. Phosphatidylglycerol synthase (n-C14:0) (EC 2.7.8.5), encoded by HALSA_RS06440 and HALSA_RS07805.
- H2O + Phosphatidylglycerophosphate ditetradecanoyl => Phosphate + H+ + Phosphatidylglycerol ditetradecanoyl in the cytosol. phosphatidylglycerol phosphate phosphatase (n-C14:0) (EC 3.1.3.27), encoded by HALSA_RS06435.
- ATP + 1,2-Diacyl-sn-glycerol ditetradecanoyl <=> ADP + 1,2-ditetradecanoyl-sn-glycerol 3-phosphate in the cytosol. diacylglycerol kinase (n-C14:0) (EC 2.7.1.107), encoded by HALSA_RS08525.
- H2O + 1-tetradecanoyl-sn-glycerol 3-phosphate <=> H+ + Glycerol-3-phosphate + Myristic acid in the cytosol. Lysophospholipase L1 (2-acylglycerophosphotidate, n-C14:0) (periplasm) (EC 3.1.1.5), encoded by HALSA_RS12300 and HALSA_RS04565.
- 2 H+ + Glycerol-3-phosphate + Octadecenoyl-ACP => ACP + 1-octadec-11-enoyl-sn-glycerol 3-phosphate in the cytosol. glycerol-3-phosphate acyltransferase (C18:1) (EC 2.3.1.15), encoded by HALSA_RS07890 and HALSA_RS07835.
- H+ + Octadecenoyl-ACP + 1-octadec-11-enoyl-sn-glycerol 3-phosphate => ACP + 1,2-dioctadec-11-enoyl-sn-glycerol 3-phosphate in the cytosol. 1-octadec-7-enoyl-sn-glycerol 3-phosphate O-acyltransferase (n-C18:1) (EC 2.3.1.51), encoded by HALSA_RS07855.
- ATP + 1,2-Diacyl-sn-glycerol dioctadec-11-enoyl <=> ADP + 1,2-dioctadec-11-enoyl-sn-glycerol 3-phosphate in the cytosol. diacylglycerol kinase (n-C18:1) (EC 2.7.1.107), encoded by HALSA_RS08525.
- CTP + 1,2-dioctadec-11-enoyl-sn-glycerol 3-phosphate <=> PPi + H+ + CDP-1,2-dioctadec-11-enoylglycerol in the cytosol. CDP-diacylglycerol synthetase (n-C18:1) (EC 2.7.7.41), encoded by HALSA_RS06760.
- Glycerol-3-phosphate + CDP-1,2-ditetradec-7-enoylglycerol <=> CMP + Phosphatidylglycerophosphate ditetradec-7-enoyl in the cytosol. Phosphatidylglycerol synthase (n-C14:1) (EC 2.7.8.5), encoded by HALSA_RS06440 and HALSA_RS07805.
- H2O + Phosphatidylglycerophosphate ditetradec-7-enoyl => Phosphate + H+ + Phosphatidylglycerol ditetradec-7-enoyl in the cytosol. phosphatidylglycerol phosphate phosphatase (n-C14:1) (EC 3.1.3.27), encoded by HALSA_RS06435.
- H2O + Glycerophosphoethanolamine <=> H+ + Glycerol-3-phosphate + Aminoethanol in the cytosol. sn-Glycero-3-phosphoethanolamine glycerophosphohydrolase (EC 3.1.4.2, 3.1.4.46), encoded by HALSA_RS03475 and HALSA_RS02515 and HALSA_RS02490.
- H2O + 2-tetradecanoyl-sn-glycerol 3-phosphate <=> 2 H+ + Glycerol-3-phosphate + Myristic acid in the cytosol. Lysophospholipase L2 (2-acylglycerophosphotidate, n-C14:0) (EC 3.1.1.5), encoded by HALSA_RS12300 and HALSA_RS04565.
- 2 H+ + Glycerol-3-phosphate + Tetradecenoyl-ACP => ACP + 1-tetradec-7-enoyl-sn-glycerol 3-phosphate in the cytosol. glycerol-3-phosphate acyltransferase (C14:1) (EC 2.3.1.15), encoded by HALSA_RS07890 and HALSA_RS07835.
- H2O + 1-tetradec-7-enoyl-sn-glycerol 3-phosphate => 2 H+ + Glycerol-3-phosphate + tetradecenoate in the cytosol. Lysophospholipase L1 (2-acylglycerophosphotidate, n-C14:1) (periplasm) (EC 3.1.1.5), encoded by HALSA_RS12300 and HALSA_RS04565.
- 2 H+ + Glycerol-3-phosphate + Hexadecenoyl-ACP => ACP + 1-hexadec-9-enoyl-sn-glycerol 3-phosphate in the cytosol. glycerol-3-phosphate acyltransferase (C16:1) (EC 2.3.1.15), encoded by HALSA_RS07890 and HALSA_RS07835.
- H+ + Hexadecenoyl-ACP + 1-hexadec-9-enoyl-sn-glycerol 3-phosphate => ACP + 1,2-dihexadec-9-enoyl-sn-glycerol 3-phosphate in the cytosol. 1-hexadec-7-enoyl-sn-glycerol 3-phosphate O-acyltransferase (n-C16:1) (EC 2.3.1.51), encoded by HALSA_RS07855.
- CTP + 1,2-dihexadec-9-enoyl-sn-glycerol 3-phosphate <=> PPi + H+ + CDP-1,2-dihexadec-9-enoylglycerol in the cytosol. CDP-diacylglycerol synthetase (n-C16:1) (EC 2.7.7.41), encoded by HALSA_RS06760.
- Glycerol-3-phosphate + CDP-1,2-dihexadec-9-enoylglycerol <=> CMP + Phosphatidylglycerophosphate dihexadec-9-enoyl in the cytosol. Phosphatidylglycerol synthase (n-C16:1) (EC 2.7.8.5), encoded by HALSA_RS06440 and HALSA_RS07805.
- H2O + Phosphatidylglycerophosphate dihexadec-9-enoyl => Phosphate + H+ + Phosphatidylglycerol dihexadec-9-enoyl in the cytosol. phosphatidylglycerol phosphate phosphatase (n-C16:1) (EC 3.1.3.27), encoded by HALSA_RS06435.
- ATP + 1,2-Diacyl-sn-glycerol dihexadec-9-enoyl <=> ADP + 1,2-dihexadec-9-enoyl-sn-glycerol 3-phosphate in the cytosol. diacylglycerol kinase (n-C16:1) (EC 2.7.1.107), encoded by HALSA_RS08525.
- H2O + 1-hexadec-9-enoyl-sn-glycerol 3-phosphate <=> 2 H+ + Glycerol-3-phosphate + hexadecenoate in the cytosol. Lysophospholipase L1 (2-acylglycerophosphotidate, n-C16:1) (periplasm) (EC 3.1.1.5), encoded by HALSA_RS12300 and HALSA_RS04565.
- 2 H+ + Glycerol-3-phosphate + Palmitoyl-ACP => ACP + 1-hexadecanoyl-sn-glycerol 3-phosphate in the cytosol. glycerol-3-phosphate acyltransferase (C16:0) (EC 2.3.1.15), encoded by HALSA_RS07890 and HALSA_RS07835.
- H+ + Palmitoyl-ACP + 1-hexadecanoyl-sn-glycerol 3-phosphate => ACP + 1,2-dihexadecanoyl-sn-glycerol 3-phosphate in the cytosol. 1-hexadecanoyl-sn-glycerol 3-phosphate O-acyltransferase (n-C16:0) (EC 2.3.1.51), encoded by HALSA_RS07855.
- ATP + 1,2-Diacyl-sn-glycerol dihexadecanoyl <=> ADP + 1,2-dihexadecanoyl-sn-glycerol 3-phosphate in the cytosol. diacylglycerol kinase (n-C16:0) (EC 2.7.1.107), encoded by HALSA_RS08525.
- CTP + 1,2-dihexadecanoyl-sn-glycerol 3-phosphate <=> PPi + H+ + CDP-1,2-dihexadecanoylglycerol in the cytosol. CDP-diacylglycerol synthetase (n-C16:0) (EC 2.7.7.41), encoded by HALSA_RS06760.
- CMP + 2 H+ + Glycerol-3-phosphate => H2O + CDPglycerol in the cytosol. CDPglycerol phosphoglycerohydrolase (EC 3.6.1.16), no gene assigned.
- H2O + 1-Acyl-sn-glycero-3-phosphoglycerol hexadec-9-enoyl <=> H+ + Glycerophosphoglycerol + hexadecenoate in the cytosol. Lysophospholipase L1 (2-acylglycerophosphoglycerol, n-C16:1) (periplasm) (EC 3.1.1.5), encoded by HALSA_RS12300 and HALSA_RS04565.
- H2O + Glycerophosphoglycerol => H+ + Glycerol-3-phosphate + Glycerol in the cytosol. Glycerophosphodiester phosphodiesterase (Glycerophosphoglycerol) (EC 3.1.4.46), encoded by HALSA_RS03475 and HALSA_RS02515 and HALSA_RS02490.
- H2O + 2-Acyl-sn-glycero-3-phosphoglycerol dodecanoyl <=> H+ + ddca + Glycerophosphoglycerol in the cytosol. Lysophospholipase L2 (2-acylglycerophosphoglycerol, n-C12:0) (EC 3.1.1.5), encoded by HALSA_RS12300 and HALSA_RS04565.
- H2O + 1-Acyl-sn-glycero-3-phosphoethanolamine dodecanoyl <=> H+ + Glycerophosphoethanolamine + ddca in the cytosol. Lysophospholipase L1 (2-acylglycerophosphoethanolamine, n-C12:0) (periplasm) (EC 3.1.1.5), encoded by HALSA_RS12300 and HALSA_RS04565.
- H2O + 2-Acyl-sn-glycero-3-phosphoethanolamine octadec-11-enoyl <=> H+ + Glycerophosphoethanolamine + octadecenoate in the cytosol. Lysophospholipase L2 (2-acylglycerophosphoethanolamine, n-C18:1) (EC 3.1.1.5), encoded by HALSA_RS12300 and HALSA_RS04565.
- H2O + 2-Acyl-sn-glycero-3-phosphoethanolamine tetradecanoyl <=> H+ + Glycerophosphoethanolamine + Myristic acid in the cytosol. Lysophospholipase L2 (2-acylglycerophosphoethanolamine, n-C14:0) (EC 3.1.1.5), encoded by HALSA_RS12300 and HALSA_RS04565.
- H2O + 2-Acyl-sn-glycero-3-phosphoethanolamine (n-C18:0) <=> H+ + Glycerophosphoethanolamine + ocdca in the cytosol. Lysophospholipase L2 (2-acylglycerophosphoethanolamine, n-C18:0) (EC 3.1.1.5), encoded by HALSA_RS12300 and HALSA_RS04565.
- H2O + 1-Acyl-sn-glycero-3-phosphoethanolamine tetradecanoyl <=> H+ + Glycerophosphoethanolamine + Myristic acid in the cytosol. Lysophospholipase L1 (2-acylglycerophosphoethanolamine, n-C14:0) (periplasm) (EC 3.1.1.5), encoded by HALSA_RS12300 and HALSA_RS04565.
- H2O + 1-Acyl-sn-glycero-3-phosphoethanolamine hexadecanoyl <=> H+ + Palmitate + Glycerophosphoethanolamine in the cytosol. Lysophospholipase L1 (2-acylglycerophosphoethanolamine, n-C16:0) (periplasm) (EC 3.1.1.5), encoded by HALSA_RS12300 and HALSA_RS04565.
- H2O + 1-Acyl-sn-glycero-3-phosphoglycerol hexadecanoyl <=> H+ + Palmitate + Glycerophosphoglycerol in the cytosol. Lysophospholipase L1 (2-acylglycerophosphoglycerol, n-C16:0) (periplasm) (EC 3.1.1.5), encoded by HALSA_RS12300 and HALSA_RS04565.
- H2O + 2-Acyl-sn-glycero-3-phosphoglycerol hexadecanoyl <=> H+ + Palmitate + Glycerophosphoglycerol in the cytosol. Lysophospholipase L2 (2-acylglycerophosphoglycerol, n-C16:0) (EC 3.1.1.5), encoded by HALSA_RS12300 and HALSA_RS04565.
- H2O + 1-Acyl-sn-glycero-3-phosphoglycerol octadecanoyl <=> H+ + ocdca + Glycerophosphoglycerol in the cytosol. Lysophospholipase L1 (2-acylglycerophosphoglycerol, n-C18:0) (periplasm) (EC 3.1.1.5), encoded by HALSA_RS12300 and HALSA_RS04565.
- H2O + 2-Acyl-sn-glycero-3-phosphoglycerol octadecanoyl <=> H+ + ocdca + Glycerophosphoglycerol in the cytosol. Lysophospholipase L2 (2-acylglycerophosphoglycerol, n-C18:0) (EC 3.1.1.5), encoded by HALSA_RS12300 and HALSA_RS04565.
- 3 H+ + ocdca + L-2-Lysophosphatidylethanolamine => H2O + phosphatidylethanolamine dioctadecanoyl in the cytosol. Phospholipase A2 (phosphatidylethanolamine, n-C18:0) (periplasm) (EC 3.1.1.4), no gene assigned.
- H2O + 1-Acyl-sn-glycero-3-phosphoglycerol tetradec-7-enoyl <=> H+ + Glycerophosphoglycerol + tetradecenoate in the cytosol. Lysophospholipase L1 (2-acylglycerophosphoglycerol, n-C14:1) (periplasm) (EC 3.1.1.5), encoded by HALSA_RS12300 and HALSA_RS04565.
- H2O + 2-Acyl-sn-glycero-3-phosphoglycerol tetradecanoyl <=> H+ + Glycerophosphoglycerol + Myristic acid in the cytosol. Lysophospholipase L2 (2-acylglycerophosphoglycerol, n-C14:0) (EC 3.1.1.5), encoded by HALSA_RS12300 and HALSA_RS04565.
- H2O + 2-Acyl-sn-glycero-3-phosphoglycerol octadec-11-enoyl <=> H+ + Glycerophosphoglycerol + octadecenoate in the cytosol. Lysophospholipase L2 (2-acylglycerophosphoglycerol, n-C18:1) (EC 3.1.1.5), encoded by HALSA_RS12300 and HALSA_RS04565.
- H2O + 1-Acyl-sn-glycero-3-phosphoglycerol dodecanoyl <=> H+ + ddca + Glycerophosphoglycerol in the cytosol. Lysophospholipase L1 (2-acylglycerophosphoglycerol, n-C12:0) (periplasm) (EC 3.1.1.5), encoded by HALSA_RS12300 and HALSA_RS04565.
- H2O + 1-Acyl-sn-glycero-3-phosphoglycerol tetradecanoyl <=> H+ + Glycerophosphoglycerol + Myristic acid in the cytosol. Lysophospholipase L1 (2-acylglycerophosphoglycerol, n-C14:0) (periplasm) (EC 3.1.1.5), encoded by HALSA_RS12300 and HALSA_RS04565.
- H2O + 1-Acyl-sn-glycero-3-phosphoglycerol octadec-11-enoyl <=> H+ + Glycerophosphoglycerol + octadecenoate in the cytosol. Lysophospholipase L1 (2-acylglycerophosphoglycerol, n-C18:1) (periplasm) (EC 3.1.1.5), encoded by HALSA_RS12300 and HALSA_RS04565.
- H2O + 2-Acyl-sn-glycero-3-phosphoglycerol hexadec-9-enoyl <=> H+ + Glycerophosphoglycerol + hexadecenoate in the cytosol. Lysophospholipase L2 (2-acylglycerophosphoglycerol, n-C16:1) (EC 3.1.1.5), encoded by HALSA_RS12300 and HALSA_RS04565.
- H2O + 2-Acyl-sn-glycero-3-phosphoethanolamine hexadec-9-enoyl <=> H+ + Glycerophosphoethanolamine + hexadecenoate in the cytosol. Lysophospholipase L2 (2-acylglycerophosphoethanolamine, n-C16:1) (EC 3.1.1.5), encoded by HALSA_RS12300 and HALSA_RS04565.
- H2O + 1-Acyl-sn-glycero-3-phosphoethanolamine tetradec-7-enoyl <=> H+ + Glycerophosphoethanolamine + tetradecenoate in the cytosol. Lysophospholipase L1 (2-acylglycerophosphoethanolamine, n-C14:1) (periplasm) (EC 3.1.1.5), encoded by HALSA_RS12300 and HALSA_RS04565.
- H+ + Tetradecenoyl-ACP + 1-tetradec-7-enoyl-sn-glycerol 3-phosphate => ACP + 1,2-ditetradec-7-enoyl-sn-glycerol 3-phosphate in the cytosol. 1-tetradec-7-enoyl-sn-glycerol 3-phosphate O-acyltransferase (n-C14:1) (EC 2.3.1.51), encoded by HALSA_RS07855.
- ATP + 1,2-Diacyl-sn-glycerol ditetradec-7-enoyl <=> ADP + 1,2-ditetradec-7-enoyl-sn-glycerol 3-phosphate in the cytosol. diacylglycerol kinase (n-C14:1) (EC 2.7.1.107), encoded by HALSA_RS08525.
- CTP + 1,2-ditetradec-7-enoyl-sn-glycerol 3-phosphate <=> PPi + H+ + CDP-1,2-ditetradec-7-enoylglycerol in the cytosol. CDP-diacylglycerol synthetase (n-C14:1) (EC 2.7.7.41), encoded by HALSA_RS06760.
- Aminoethanol <=> NH3 + Acetaldehyde in the cytosol. ethanolamine ammonia-lyase (acetaldehyde-forming) (EC 4.3.1.7), encoded by (HALSA_RS10685 and HALSA_RS10680) or HALSA_RS10675.
- 2 H+ + Octadecanoyl-ACP + 1-octadecanoyl-sn-glycerol 3-phosphate => ACP + 1,2-dioctadecanoyl-sn-glycerol 3-phosphate in the cytosol. 1-octadecanoyl-sn-glycerol 3-phosphate O-acyltransferase (n-C18:0) (EC 2.3.1.51), encoded by HALSA_RS07855.
- CTP + 1,2-dioctadecanoyl-sn-glycerol 3-phosphate <=> PPi + H+ + CDP-1,2-dioctadecanoylglycerol in the cytosol. CDP-diacylglycerol synthetase (n-C18:0) (EC 2.7.7.41), encoded by HALSA_RS06760.
- ATP + 1,2-Diacyl-sn-glycerol dioctadecanoyl <=> ADP + 1,2-dioctadecanoyl-sn-glycerol 3-phosphate in the cytosol. diacylglycerol kinase (n-C18:0) (EC 2.7.1.107), encoded by HALSA_RS08525.
- H2O + Glycerophosphocholine => H+ + Glycerol-3-phosphate + Choline in the cytosol. sn-Glycero-3-phosphocholine glycerophosphohydrolase (EC 3.1.4.2, 3.1.4.46), encoded by HALSA_RS03475 and HALSA_RS02490 and HALSA_RS02515.
- H2O + 2-Acyl-sn-glycero-3-phosphoglycerol tetradec-7-enoyl => H+ + Glycerophosphoglycerol + tetradecenoate in the cytosol. Lysophospholipase L2 (2-acylglycerophosphoglycerol, n-C14:1) (EC 3.1.1.5), encoded by HALSA_RS12300 and HALSA_RS04565.
- H2O + 2-Acyl-sn-glycero-3-phosphoethanolamine tetradec-7-enoyl => H+ + Glycerophosphoethanolamine + tetradecenoate in the cytosol. Lysophospholipase L2 (2-acylglycerophosphoethanolamine, n-C14:1) (EC 3.1.1.5), encoded by HALSA_RS12300 and HALSA_RS04565.
- H2O + H+ + L-2-Lysophosphatidylethanolamine => Glycerophosphoethanolamine + ocdca in the cytosol. Lysophospholipase L1 (2-acylglycerophosphoethanolamine, n-C18:0) (periplasm) (EC 3.1.1.5), encoded by HALSA_RS12300 and HALSA_RS04565.
- H2O + 2-tetradec-7-enoyl-sn-glycerol 3-phosphate => 2 H+ + Glycerol-3-phosphate + tetradecenoate in the cytosol. Lysophospholipase L2 (2-acylglycerophosphotidate, n-C14:1) (EC 3.1.1.5), encoded by HALSA_RS12300 and HALSA_RS04565.